Alternate Carbon and Nitrogen source, Amines and Polyamines Metabolism in an organism or community that the file does not name
Subsystem of SRR9220463.asm1 (Gibbons-Lab/2021_microbiome_course_data), a genome-scale metabolic model of an organism or community that the file does not name. It holds 20 reactions and 13 genes.
The model file names no subsystems; reactions are grouped by the subsystem or pathway that their identifiers have in BiGG, VMH, KEGG or MetaCyc, so a group may be only a fragment of its pathway.

reaction | equation | compartment | EC | gene rule | PMID
Betaine-aldehyde dehydrogenase | Betaine aldehyde + H2O + NADP+ => Glycine betaine + 2 H+ + NADPH | cytosol | 1.2.1.8 | k141_158_29 | -
Glycine betaine demethylase | Glycine betaine + H2O + O2 => N,N-Dimethylglycine + Formaldehyde + Hydrogen peroxide | cytosol | - | k141_148_70 | -
Dimethylglycine dehydrogenase | N,N-Dimethylglycine + H2O + NAD+ <=> Formaldehyde + H+ + NADH + Sarcosine | cytosol | - | k141_141_120 and k141_258_190 | -
Sarcosine oxidase  tetrahydrofolate dependent | O2 + Sarcosine + 5,6,7,8-Tetrahydrofolate => Glycine + Hydrogen peroxide + 5,10-Methylenetetrahydrofolate | cytosol | - | k141_211_126 | -
Creatinase | Creatine cytosol + H2O => Sarcosine + Urea | cytosol | - | k141_254_78 | -
Carnitine 3 dehydrogenase | L-Carnitine + NAD+ => 3 dehydrocarnitine + H+ + NADH | cytosol | - | - | -
3 oxoacid CoA transferase  Succinyl CoA dehydrocarnitine | 3 dehydrocarnitine + Succinyl-CoA => 3 dehydrocarnitine coenzyme A + Succinate | cytosol | - | k141_240_29 and k141_240_30 | -
Glycine betaine CoA C acetyltransferase | CoA + 3 dehydrocarnitine coenzyme A <=> Acetyl-CoA + Glycine betaine coenzyme A | cytosol | - | k141_254_156 | -
Glycine betaine CoA thioesterase | Glycine betaine coenzyme A + H2O => CoA + Glycine betaine + H+ | cytosol | - | - | -
Gamma glutamyl delta amino valeric acid hydrolase | Gamma glutamyl gamma delta Aminovalerate acid + H2O => 5-Aminopentanoate + L-Glutamate | cytosol | - | k141_42_47 | -
Gamma glutamyl cadaverine synthase | 1,5-Diaminopentane + ATP + L-Glutamate => ADP + Gamma glutamyl cadaverine synthase + H+ + Phosphate | cytosol | - | k141_42_46 | -
Gamma glutamyl cadaverine oxidase | Gamma glutamyl cadaverine synthase + H2O + O2 => Gamma glutamyl delta Aminopentanal + Hydrogen peroxide + Ammonium | cytosol | - | k141_42_50 | -
Gamma glutamyl delta aminovalerate dehydrogenase | Gamma glutamyl delta Aminopentanal + H2O + NAD+ <=> Gamma glutamyl gamma delta Aminovalerate acid + 2 H+ + NADH | cytosol | - | k141_42_49 | -
Gamma glutamyl diaminopropane synthase | 1 3 Diaminopropane + ATP + L-Glutamate => ADP + Gamma glutamyl diaminopropane + H+ + Phosphate | cytosol | - | k141_42_46 | -
Gamma glutamyl diaminopropane oxidase | Gamma glutamyl diaminopropane + H2O + O2 => Gamma glutamyl beta Aminopropion aldehyde + Hydrogen peroxide + Ammonium | cytosol | - | k141_42_50 | -
Gamma glutamyl beta aminopropionate dehydrogenase | Gamma glutamyl beta Aminopropion aldehyde + H2O + NAD+ <=> Gamma glutamyl gamma beta Aminopropionate + 2 H+ + NADH | cytosol | - | k141_42_49 | -
Gamma glutamyl beta aminopropionic acid hydrolase | Gamma glutamyl gamma beta Aminopropionate + H2O => Beta-Alanine + L-Glutamate | cytosol | - | k141_42_47 | -
Gamma glutamyl spermidine synthase | ATP + L-Glutamate + Spermidine => ADP + Gamma glutamyl spermidine + H+ + Phosphate | cytosol | - | k141_42_46 | -
Gamma glutamyl spermidine oxidase | Gamma glutamyl spermidine + H2O + O2 => 1 3 Diaminopropane + Gamma-glutamyl-gamma-butyraldehyde + Hydrogen peroxide | cytosol | - | k141_42_50 | -
Gamma glutamyl gamma aminobutyric acid dehydrogenase | Gamma-glutamyl-gamma-butyraldehyde + H2O + NAD+ <=> Gamma-glutamyl-gamma aminobutyric acid + 2 H+ + NADH | cytosol | - | k141_42_49 | -

Genes: k141_158_29, k141_254_78, k141_141_120, k141_258_190, k141_148_70, k141_42_47, k141_42_49, k141_42_50, k141_42_46, k141_254_156, k141_240_29, k141_240_30, k141_211_126